One subsystem of Path2Models BMID000000142384, a genome-scale metabolic model of Eubacterium rectale DSM 17629: 4 reactions and 6 genes.
The model assigns no subsystems; reactions are grouped by the KEGG pathway of their KEGG reaction, so a group may be only a fragment of its pathway. Arrows are two-way because the pipeline did not curate directions.

- H2O + citraconate(2-) ⇌ D-erythro-3-methylmalate(2-) in the intracellular. R03898 (EC 4.2.1.35), encoded by EUR_16530 or EUR_16540.
- NADH(2-) + CO(2) + 2-oxobutanoate ⇌ D-erythro-3-methylmalate(2-) + NAD(+) in the intracellular. (2R,3S)-3-methylmalate:NAD+ oxidoreductase (EC 1.1.1.85, 1.1.1.n5), encoded by EUR_14740.
- H2O + citraconate(2-) ⇌ D-citramalate(2-) in the intracellular. (R)-2-Methylmalate hydro-lyase (EC 4.2.1.35), encoded by EUR_16530 or EUR_16540.
- H(+) + 2 pyruvate ⇌ CO(2) + 2-acetyllactate in the intracellular. pyruvate:pyruvate acetaldehydetransferase (decarboxylating) (EC 2.2.1.6, 4.1.3.18), encoded by EUR_14720 or EUR_16590 or EUR_22740.

Subsystem: C5-Branched dibasic acid metabolism